oxidized GTP and dGTP detoxification in an organism or community that the file does not name
Subsystem of Generated from BioCyc Pathway/Genome Database (streppneumo/isp), a genome-scale metabolic model of an organism or community that the file does not name. It holds 4 reactions.
The model file names no subsystems; reactions are grouped by the subsystem or pathway that their identifiers have in BiGG, VMH, KEGG or MetaCyc, so a group may be only a fragment of its pathway.

reaction | equation | compartment | EC | gene rule | PMID
RXN-11409 | GTP: C10H12N5O14P3 + hydroxyl radical: HO -> 8-oxo-GTP: C10H12N5O15P3 + H+: H | CCO-CYTOSOL | - | - | -
RXN-11397 | 8-oxo-GTP: C10H12N5O15P3 + H2O: H2O -> H+: H + 8-oxo-GMP: C10H12N5O9P + diphosphate: HO7P2 | CCO-CYTOSOL | - | - | -
RXN-11410 | dGTP: C10H12N5O13P3 + hydroxyl radical: HO -> 8-oxo-dGTP: C10H12N5O14P3 + H+: H | CCO-CYTOSOL | - | - | -
8-oxo-dGTP diphosphohydrolase | 8-oxo-dGTP: C10H12N5O14P3 + H2O: H2O -> H+: H + 8-oxo-dGMP: C10H12N5O8P + diphosphate: HO7P2 | CCO-CYTOSOL | - | - | -